One subsystem of KBase model GCF_000330885.1, a genome-scale metabolic model of Rhizobium tropici CIAT 899: 4 reactions and 25 genes.
The model file names no subsystems; reactions are grouped by the subsystem or pathway that their identifiers have in BiGG, VMH, KEGG or MetaCyc, so a group may be only a fragment of its pathway.

1. ATP:glycerol 3-phosphotransferase, EC 2.7.1.30
   ATP + Glycerol <-> ADP + H+ + Glycerol-3-phosphate  (cytosol)
   Genes: RTCIAT899_RS13045

2. Glycerol:NAD+ oxidoreductase, EC 1.1.1.-, 1.1.1.1, 1.1.1.21
   NAD + Glycerol <-> NADH + H+ + D-Glyceraldehyde  (cytosol)
   Genes: RTCIAT899_RS19265 and RTCIAT899_RS03880 and RTCIAT899_RS05130 and RTCIAT899_RS16570 and RTCIAT899_RS19360 and RTCIAT899_RS10775 and RTCIAT899_RS30630 and RTCIAT899_RS10415 and RTCIAT899_RS20310 and RTCIAT899_RS11395

3. D-Glyceraldehyde:NAD+ oxidoreductase, EC 1.2.1.3
   H2O + NAD + D-Glyceraldehyde -> NADH + 2 H+ + Glycerate  (cytosol)
   Genes: RTCIAT899_RS23420 and RTCIAT899_RS16565 and RTCIAT899_RS11400 and RTCIAT899_RS21290 and RTCIAT899_RS30290 and RTCIAT899_RS28195 and RTCIAT899_RS28755 and RTCIAT899_RS22280 and RTCIAT899_RS25985

4. ATP:glycerone phosphotransferase, EC 2.7.1.29
   ATP + Glycerone <-> ADP + H+ + Glycerone-phosphate  (cytosol)
   Genes: RTCIAT899_RS27880 or (RTCIAT899_RS19435 and RTCIAT899_RS26845) or (RTCIAT899_RS19430 and RTCIAT899_RS26850)

Genes: RTCIAT899_RS13045, RTCIAT899_RS19265, RTCIAT899_RS03880, RTCIAT899_RS05130, RTCIAT899_RS16570, RTCIAT899_RS19360, RTCIAT899_RS10775, RTCIAT899_RS30630, RTCIAT899_RS10415, RTCIAT899_RS20310, RTCIAT899_RS11395, RTCIAT899_RS27880, RTCIAT899_RS19435, RTCIAT899_RS26845, RTCIAT899_RS19430, RTCIAT899_RS26850, RTCIAT899_RS23420, RTCIAT899_RS16565, RTCIAT899_RS11400, RTCIAT899_RS21290, RTCIAT899_RS30290, RTCIAT899_RS28195, RTCIAT899_RS28755, RTCIAT899_RS22280, RTCIAT899_RS25985

Subsystem: Glycerolipid metabolism